Methionine and cysteine metabolism in Staphylococcus aureus M0719
Subsystem of AGORA2 Staphylococcus aureus M0719, a genome-scale metabolic model of Staphylococcus aureus M0719, version 2.01. It holds 19 reactions and 20 genes.

reaction | equation | compartment | EC | gene rule | PMID
Methyltransferase | 5 Methyltetrahydropteroyltri L glutamate + S-Adenosyl-L-homocysteine + H+ ⇌ S-Adenosyl-L-methionine + Tetrahydropteroyltri L glutamate | cytosol | 2.1.1.- | U3A_RS09175 | -
S-adenosylhomocysteine nucleosidase reversible | S-Adenosyl-L-homocysteine + H2O ⇌ Adenine + S-Ribosyl-L-homocysteine | cytosol | 3.2.2.9 | U3A_RS15695 and U3A_RS15695 | -
S-ribosylhomocysteine cleavage enzyme | S-Ribosyl-L-homocysteine → 4,5-dihydroxy-2,3-pentanedione + L-homocysteine | cytosol | 4.4.1.21 | U3A_RS04565 | -
Cystathionine Beta-Synthase | L-homocysteine + L-serine → L-cystathionine + H2O | cytosol | 4.2.1.22 | 1158694.3.1067_8.peg or 1158694.3.1121_5.peg | -
Cystathionine G-Lyase | L-cystathionine + H2O → 2-Oxobutanoate + L-cysteine + Ammonium | cytosol | 4.4.1.1 | U3A_RS09555 | -
O-succinylhomoserine lyase (elimination), reversible | H2O + O-Succinyl-L-homoserine ⇌ 2-Oxobutanoate + H+ + Ammonium + Succinate | cytosol | 4.2.99.9 | U3A_RS09190 | -
O-succinylhomoserine lyase reversible | L-cysteine + O-Succinyl-L-homoserine ⇌ L-cystathionine + H+ + Succinate | cytosol | 4.2.99.9 | U3A_RS09190 | -
cystathionine b-lyase | L-cystathionine + H2O → L-homocysteine + Ammonium + Pyruvate | cytosol | 4.4.1.8 | U3A_RS09185 | -
Methionine Synthase | 5-Methyltetrahydrofolate + L-homocysteine → H+ + L-methionine + 5,6,7,8-Tetrahydrofolate | cytosol | 2.1.1.13 | - | -
Methionine Adenosyltransferase | ATP + H2O + L-methionine → S-Adenosyl-L-methionine + phosphate + Diphosphate | cytosol | 2.5.1.6 | U3A_RS16575 | -
L-methionine-S-oxide reductase, reversible | L-Methionine Sulfoxide + Reduced thioredoxin ⇌ H2O + L-methionine + Oxidized thioredoxin | cytosol | 1.8.4.13, 1.8.4.14 | U3A_RS07140 or U3A_RS14595 | -
cysteine synthase (Thiosulfate) | O-Acetyl-L-serine + Reduced thioredoxin + thiosulfate(2-) ⇌ Acetate + L-cysteine + H+ + Sulfite + Oxidized thioredoxin | cytosol | 2.5.1.47 | U3A_RS09825 or U3A_RS07895 | -
Cysteine Desulfhydrase | L-cysteine + H2O → Hydrogen sulfide + Ammonium + Pyruvate | cytosol | 4.4.1.1 | U3A_RS09555 or U3A_RS09185 | -
cysteine synthase | O-Acetyl-L-serine + Hydrogen sulfide → Acetate + L-cysteine + H+ | cytosol | 2.5.1.47 | 1158694.3.1067_8.peg or 1158694.3.1121_5.peg | -
O-Acetyl-L-homoserine succinate-lyase (adding cysteine) | O-Acetyl-L-homoserine + L-cysteine → Acetate + L-cystathionine + H+ | cytosol | 2.5.1.48 | 1158694.3.993.peg | -
5 methyltetrahydropteroyltriglutamate homocysteine S methyltransferase | 5 Methyltetrahydropteroyltri L glutamate + L-homocysteine → L-methionine + Tetrahydropteroyltri L glutamate | cytosol | 2.1.1.14 | 1158694.3.990_18.peg | -
homoserine O-trans-acetylase | Acetyl-CoA + L-homoserine ⇌ O-Acetyl-L-homoserine + CoA | cytosol | 2.3.1.31 | 1158694.3.653.peg | -
Serine acetyltransferase (EC 2.3.1.30) | Acetyl-CoA + L-serine → O-Acetyl-L-serine + CoA | cytosol | 2.3.1.30 | 1158694.3.1139_1.peg or 1158694.3.2043_3.peg | -
L-Serine Ammonia-Lyase Ec:4.3.1.17 | L-serine → Ammonium + Pyruvate | cytosol | 4.3.1.17 | U3A_RS06490 and U3A_RS06495 | -

Genes: U3A_RS09175, U3A_RS15695, U3A_RS09555, U3A_RS09185, 1158694.3.1067_8.peg, 1158694.3.1121_5.peg, U3A_RS09825, U3A_RS07895, 1158694.3.653.peg, U3A_RS16575, 1158694.3.993.peg, U3A_RS07140, U3A_RS14595, 1158694.3.990_18.peg, U3A_RS04565, 1158694.3.1139_1.peg, 1158694.3.2043_3.peg, U3A_RS09190, U3A_RS06490, U3A_RS06495